AGORA 1.03 Lactobacillus johnsonii NCC 533: genome-scale metabolic model of Lactobacillus johnsonii NCC 533
AGORA reconstructs the metabolism of human gut microbes semi-automatically (Magnusdottir et al. 2017, PMID 27893703).

The model has 975 reactions, 881 metabolites and 462 genes. Metabolites by compartment: cytosol 756, extracellular space 125.

Subsystems (reactions, genes):
- Exchange/demand reaction: 144, 110
- Glycerophospholipid metabolism: 140, 13
- Transport, extracellular: 127, 92
- Fatty acid synthesis: 89, 1
- Cell wall biosynthesis: 69, 24
- Nucleotide interconversion: 60, 25
- Glycolysis/gluconeogenesis: 26, 27
- Peptide metabolism: 18, 2
- Starch and sucrose metabolism: 17, 8
- Pentose phosphate pathway: 16, 15
- Pyrimidine synthesis: 15, 16
- Ubiquinone and other terpenoid-quinone biosynthesis: 14, 1
- Pyruvate metabolism: 12, 12
- Purine synthesis: 12, 1
- Aminosugar metabolism: 12, 12
- Folate metabolism: 12, 6
- Thiamine metabolism: 11, 3
- Vitamin B12 metabolism: 10, 0
- Fatty acid oxidation: 9, 1
- Valine, leucine, and isoleucine metabolism: 8, 2
- Reactions with no subsystem: 8, 13
- NAD metabolism: 8, 5
- Galactose metabolism: 7, 11
- CoA synthesis: 7, 5
- Phenylalanine metabolism: 7, 1
- Alanine and aspartate metabolism: 6, 6
- Terpenoid backbone biosynthesis: 6, 4
- Vitamin B6 metabolism: 6, 2
- Fructose and mannose metabolism: 6, 4
- Heme synthesis: 6, 0
- Lysine metabolism: 5, 1
- Cholesterol metabolism: 5, 3
- Squalene and cholesterol synthesis: 5, 5
- Vitamin B2 metabolism: 5, 8
- Citric acid cycle: 5, 4
- Plant polysaccharide degradation: 5, 2
- Arginine and proline metabolism: 4, 2
- Nucleotide salvage pathway: 4, 7
- Methionine and cysteine metabolism: 4, 5
- Glycine, serine, alanine, and threonine metabolism: 4, 1
- Urea cycle: 4, 1
- Bile acid metabolism: 4, 3
- Butanoate metabolism: 3, 2
- Purine catabolism: 3, 6
- Pyrimidine catabolism: 3, 4
- Glutamate metabolism: 3, 3
- Benzoate degradation: 2, 2
- Pentose and glucuronate interconversions: 2, 4
- Glutathione metabolism: 2, 3
- Nucleotide sugar metabolism: 2, 2
- Lipopolysaccharide biosynthesis: 2, 2
- tRNA Charging: 2, 1
- Propanoate metabolism: 2, 3
- Tryptophan metabolism: 1, 1
- Miscellaneous: 1, 0
- Oxidative phosphorylation: 1, 1
- ROS detoxification: 1, 1
- Others: 1, 1
- Sulfur metabolism: 1, 2
- Unassigned: 1, 1

Biomass reaction biomass205: 0.0079397 10-Formyltetrahydrofolate + 0.0079397 2-Demethylmenaquinone 8 + 0.0079397 5-Methyltetrahydrofolate + 0.0079397 acyl carrier protein + 0.0018061 Peptidoglycan polymer (n subunits) + 0.0079397 Adenosylcobalamin + 0.0018061 Anteisoheptadecanoyllipoteichoic acid (n=24), linked, unsubstituted + 0.0018061 Anteisoheptadecanoyllipoteichoic acid (n=24), linked, N-acetyl-D-glucosamine + 0.0018061 Anteisoheptadecanoyllipoteichoic acid (n=24), linked, D-alanine substituted + 0.0018061 Anteisoheptadecanoyllipoteichoic acid (n=24), linked, glucose substituted + 0.26756 L-alanine + 0.0079397 S-Adenosyl-L-methionine + 0.1934 L-argininium(1+) + 0.14833 L-asparagine + 0.14833 L-aspartate(1-) + 41.2914 ATP + 0.0079397 calcium(2+) + 0.0079397 Chloride + 0.0085871 cardiolipin (tetraoctadecanoyl, n-C18:0) + 0.0085871 cardiolipin (14-methyl-hexadecanoyl, anteiso-C17) + 0.0085871 cardiolipin (15-methyl-hexadecanoyl, iso-C17) + 0.0079397 Coenzyme A + 0.0079397 Co2+ + 0.026124 CTP + 0.0079397 Cu2+ + 0.056954 L-cysteine + 0.013437 dATP + 0.013437 dCTP + 0.013437 dGTP + DNA replication + 0.013437 dTTP + 0.0079397 Flavin adenine dinucleotide oxidized + 0.0079397 Fe2+ + 0.0079397 Fe3+ + 0.26101 L-glutamine + 0.26101 L-glutamate(1-) + 0.40933 Glycine + 0.0018061 glycerol teichoic acid (n=45), linked, unsubstituted + 0.0018061 glycerol teichoic acid (n=45), linked, D-ala substituted + 0.0018061 glycerol teichoic acid (n=45), linked, glucose substituted + 0.0079397 Reduced glutathione + 0.042403 GTP + 37.16 Water + 0.081948 L-histidine + 0.0018061 Isoheptadecanoyllipoteichoic acid (n=24), linked, unsubstituted + 0.0018061 Isoheptadecanoyllipoteichoic acid (n=24), linked, N-acetyl-D-glucosamine + 0.0018061 Isoheptadecanoyllipoteichoic acid (n=24), linked, D-alanine substituted + 0.0018061 Isoheptadecanoyllipoteichoic acid (n=24), linked, glucose substituted + 0.27043 L-isoleucine + 0.0079397 potassium + 0.34746 L-leucine + 0.3237 L-lysinium(1+) + 0.1135 L-methionine + 0.0079397 magnesium + 0.0079397 Mn2+ + 0.0079397 Menaquinone 8 + 0.0079397 Nicotinamide adenine dinucleotide + 0.0079397 Nicotinamide adenine dinucleotide phosphate + 0.0085871 phosphatidylethanolamine (dioctadecanoyl, n-C18:0) + 0.0085871 Phosphatidylethanolamine (14-methyl-hexadecanoyl, anteiso-C17) + 0.0085871 Phosphatidylethanolamine (15-methyl-hexadecanoyl, iso-C17) + 0.0085871 Phosphatidylglycerol (dioctadecanoyl, n-C18:0) + 0.0085871 Phosphatidylglycerol (14-methyl-hexadecanoyl, anteiso-C17) + 0.0085871 Phosphatidylglycerol (15-methyl-hexadecanoyl, iso-C17) + 0.17619 L-phenylalanine + 0.0079397 Protoheme + 0.16103 L-proline + Protein biosynthesis + 0.0079397 Putrescine + 0.0079397 Pyridoxal 5-phosphate + 0.0079397 Ubiquinone-8 + 0.0079397 Riboflavin + RNA transcription + 0.21675 L-serine + 0.0079397 Siroheme + 0.0079397 sulfate + 0.0079397 Spermidine + 0.0018061 Stearoyllipoteichoic acid (n=24), linked, unsubstituted + 0.0018061 Stearoyllipoteichoic acid (n=24), linked, N-acetyl-D-glucosamine + 0.0018061 Stearoyllipoteichoic acid (n=24), linked, D-alanine substituted + 0.0018061 Stearoyllipoteichoic acid (n=24), linked, glucose substituted + 0.0018061 minor teichoic acid (acetylgalactosamine glucose phosphate, n=30) + 0.0079397 5,6,7,8-Tetrahydrofolate + 0.0079397 Thiamine diphosphate + 0.18684 L-threonine + 0.054496 L-tryptophan + 0.11104 L-tyrosine + 0.0018061 Undecaprenyl diphosphate + 0.028225 UTP + 0.30772 L-valine + 0.0079397 Zinc => 0.0072242 Peptidoglycan polymer (n-1 subunits) + 41.257 ADP + 0.0079397 apoprotein + Produced biomass + 0.0079397 Cobinamide + 0.0079397 5,6-Dimethylbenzimidazole + 41.257 proton + 41.2491 hydrogenphosphate + 0.18489 Diphosphate